One subsystem of blankName (saracardoso/Metabolic_Models), a genome-scale metabolic model of Homo sapiens: 19 reactions and 33 genes.

- [protein] + serine => [protein]-L-serine + H2O in the cytosol. MAR07197, no gene assigned. Closed in the default model.
- [protein]-L-serine + UDP-N-acetyl-D-galactosamine => H+ + Tn-antigen + UDP in the Golgi apparatus. MAR07436 (EC 2.4.1.41), encoded by GALNT16 or GALNTL5 or GALNT7 or GALNT18 or GALNT3 or GALNT12 or GALNT8 or GALNT15 or GALNT5 or GALNT6 or GALNT1 or GALNT2 or GALNT13 or GALNT14 or GALNT10 or GALNTL6 or GALNT11 or GALNT9 or GALNT17 or GALNT4 or POC1B-GALNT4.
- Tn-antigen + UDP-N-acetylglucosamine => core 3 + H+ + UDP in the Golgi apparatus. MAR07174 (EC 2.4.1.147), encoded by B3GNT6. Closed in the default model.
- core 3 + UDP-N-acetylglucosamine => core 4 + H+ + UDP in the Golgi apparatus. MAR07175 (EC 2.4.1.148), encoded by GCNT3 or B3GNT6. Closed in the default model.
- Tn-antigen + UDP-N-acetylglucosamine => G00031 + H+ + UDP in the Golgi apparatus. MAR07180 (EC 2.4.1.102), encoded by GCNT3 or GCNT4 or GCNT1. Closed in the default model.
- G00031 + UDP-galactose => G00032 + H+ + UDP in the Golgi apparatus. MAR07181 (EC 2.4.1.-), encoded by B4GALT5. Closed in the default model.
- CMP-N-acetylneuraminate + Tn-antigen => CMP + H+ + sialyl-Tn antigen in the Golgi apparatus. MAR07183 (EC 2.4.99.3), encoded by ST6GALNAC1.
- Tn-antigen + UDP-galactose => H+ + T-antigen + UDP in the Golgi apparatus. MAR07438 (EC 2.4.1.122), encoded by C1GALT1 or C1GALT1C1. Closed in the default model.
- CMP-N-acetylneuraminate + T-antigen => CMP + H+ + sialyl-T antigen in the Golgi apparatus. MAR07171 (EC 2.4.99.4), encoded by ST3GAL1 or ST3GAL4 or ST3GAL2. Closed in the default model.
- CMP-N-acetylneuraminate + sialyl-T antigen => CMP + disialyl-T antigen + H+ in the Golgi apparatus. MAR07172 (EC 2.4.99.3), encoded by ST6GALNAC1. Closed in the default model.
- T-antigen + UDP-N-acetylglucosamine => core 2 + H+ + UDP in the Golgi apparatus. MAR07440 (EC 2.4.1.102), encoded by GCNT3 or GCNT4 or GCNT1. Closed in the default model.
- core 2 + UDP-N-acetylglucosamine => glcnac-alpha-1,4-core 2 + H+ + UDP in the Golgi apparatus. MAR08255 (EC 2.4.1.-), encoded by A4GNT. Closed in the default model.
- T-antigen + UDP-N-acetylglucosamine => glcnac-alpha-1,4-core 1 + H+ + UDP in the Golgi apparatus. MAR08254 (EC 2.4.1.-), encoded by A4GNT. Closed in the default model.
- Tn-antigen + UDP-N-acetyl-D-galactosamine => core 5 + H+ + UDP in the Golgi apparatus. MAR08256, no gene assigned. Closed in the default model.
- Tn-antigen + UDP-N-acetylglucosamine => core 6 + H+ + UDP in the Golgi apparatus. MAR08257, encoded by GCNT1. Closed in the default model.
- core 6 + UDP-galactose => F1alpha + H+ + UDP in the Golgi apparatus. MAR08258, no gene assigned. Closed in the default model.
- Tn-antigen + UDP-N-acetyl-D-galactosamine => core 7 + H+ + UDP in the Golgi apparatus. MAR08260, no gene assigned. Closed in the default model.
- Tn-antigen + UDP-galactose => core 8 + H+ + UDP in the Golgi apparatus. MAR08261, no gene assigned. Closed in the default model.
- UDP-N-acetyl-D-galactosamine + Protein-Linked Serine Or Threonine Residue (O-Glycosylation Site) => H+ + Tn-antigen + UDP in the Golgi apparatus. Galnac Transferase, Golgi Apparatus (EC 2.4.1.41), encoded by GALNT7 or GALNT3 or GALNT12 or GALNT8 or GALNT15 or GALNT5 or GALNT6 or GALNT1 or GALNT2 or GALNT13 or GALNT14 or GALNT10 or GALNT11 or GALNT9 or GALNT4. PMID 10767557, 12417297, 12507512, 12634319, 15147861, 9765313. Closed in the default model.

Genes: ST3GAL1, ST3GAL4, ST3GAL2, ST6GALNAC1, B3GNT6, GCNT3, GCNT4, GCNT1, B4GALT5, GALNT16, GALNTL5, GALNT7, GALNT18, GALNT3, GALNT12, GALNT8, GALNT15, GALNT5, GALNT6, GALNT1, GALNT2, GALNT13, GALNT14, GALNT10, GALNTL6, GALNT11, GALNT9, GALNT17, GALNT4, POC1B-GALNT4, C1GALT1, C1GALT1C1, A4GNT

Subsystem: O-glycan metabolism